# Cardiolipin Biosynthesis CL(a-13:0/i-16:0/a-13:0/i-22:0)[rac] (SMP0567594)

Organism: Bos taurus
Category: Metabolite Pathway / Metabolic
Propagated by homology from SMP0439432

## Summary
Cardiolipin (CL) is an important component of the inner mitochondrial membrane where it constitutes about 20% of the total lipid composition. It is essential for the optimal function of numerous enzymes that are involved in mitochondrial energy metabolism (Wikipedia). Cardiolipin biosynthesis occurs mainly in the mitochondria, but there also exists an alternative synthesis route for CDP-diacylglycerol that takes place in the endoplasmic reticulum. This second route may supplement this pathway. All membrane-localized enzymes are coloured dark green in the image. First, dihydroxyacetone phosphate (or glycerone phosphate) from glycolysis is used by the cytosolic enzyme glycerol-3-phosphate dehydrogenase [NAD(+)] to synthesize sn-glycerol 3-phosphate. Second, the mitochondrial outer membrane enzyme glycerol-3-phosphate acyltransferase esterifies an acyl-group to the sn-1 position of sn-glycerol 3-phosphate to form 1-acyl-sn-glycerol 3-phosphate (lysophosphatidic acid or LPA). Third, the enzyme 1-acyl-sn-glycerol-3-phosphate acyltransferase converts LPA into phosphatidic acid (PA or 1,2-diacyl-sn-glycerol 3-phosphate) by esterifying an acyl-group to the sn-2 position of the glycerol backbone. PA is then transferred to the inner mitochondrial membrane to continue cardiolipin synthesis. Fourth, magnesium-dependent phosphatidate cytidylyltransferase catalyzes the conversion of PA into CDP-diacylglycerol. Fifth, CDP-diacylglycerol--glycerol-3-phosphate 3-phosphatidyltransferase synthesizes phosphatidylglycerophosphate (PGP). Sixth, phosphatidylglycerophosphatase and protein-tyrosine phosphatase dephosphorylates PGP to form phosphatidylglycerol (PG). Last, cardiolipin synthase catalyzes the synthesis of cardiolipin by transferring a phosphatidyl group from a second CDP-diacylglycerol to PG. It requires a divalent metal cation cofactor.

## Reactions among these elements
1. Dihydroxyacetone phosphate + NADH => Glycerol 3-phosphate + NAD; catalyst: Glycerol-3-phosphate dehydrogenase [NAD(+)], cytoplasmic (GPD1)
2. Anteisotridecanoyl-CoA + Glycerol 3-phosphate => Coenzyme A + LysoPA(a-13:0/0:0); catalyst: Glycerol-3-phosphate acyltransferase
3. LysoPA(a-13:0/0:0) + Isohexadecanoyl-CoA => PA(a-13:0/i-16:0) + Coenzyme A; catalyst: 1-Acyl-sn-glycerol-3-phosphate acyltransferase epsilon
4. Cytidine triphosphate + PA(a-13:0/i-16:0) => Pyrophosphate + CDP-DG(a-13:0/i-16:0); catalyst: Phosphatidate cytidylyltransferase 2
5. CDP-DG(a-13:0/i-16:0) + Glycerol 3-phosphate => PGP(a-13:0/i-16:0) + Cytidine monophosphate; catalyst: CDP-diacylglycerol--glycerol-3-phosphate 3-phosphatidyltransferase, mitochondrial

## Proteins
Glycerol-3-phosphate dehydrogenase [NAD(+)], cytoplasmic (GPD1, Q5EA88); Glycerol-3-phosphate dehydrogenase [NAD(+)], cytoplasmic (GPD1, Q2HJE6); Phosphatidate cytidylyltransferase 2 (CDS2, A0JNC1); CDP-diacylglycerol--glycerol-3-phosphate 3-phosphatidyltransferase, mitochondrial (PGS1, Q2KJ28); Glycerol-3-phosphate acyltransferase; 1-Acyl-sn-glycerol-3-phosphate acyltransferase epsilon; Phosphatidylglycerophosphatase and protein-tyrosine phosphatase 1; Cardiolipin synthase

## Genes in the diagram
GPAM, AGPAT4, PTPMT1, CRLS1

## Metabolites
Anteisotridecanoyl-CoA; CDP-DG(a-13:0/i-16:0); CDP-DG(a-13:0/i-22:0); Coenzyme A; Cytidine monophosphate; Cytidine triphosphate; Dihydroxyacetone phosphate; Glycerol 3-phosphate; Hydrogen Ion; Isohexadecanoyl-CoA; LysoPA(a-13:0/0:0); NAD; NADH; PA(a-13:0/i-16:0); PG(16:0/16:0); PGP(a-13:0/i-16:0); Phosphate; Pyrophosphate; Water

## References
PMID 16305752, PMID 16276094, PMID 19393038